Lactobacillus brevis strain SRCM101106 (Tjmoutinho/Lactobacillus), a genome-scale metabolic model of Levilactobacillus brevis: subsystems with one or two reactions
The model file names no subsystems; reactions are grouped by the subsystem or pathway that their identifiers have in BiGG, VMH, KEGG or MetaCyc, so a group may be only a fragment of its pathway.

Biosynthesis of siderophore group nonribosomal peptides
1. Isochorismate pyruvate-hydrolase, EC 3.3.2.1
   H2O + Isochorismate -> Pyruvate + 2,3-Dihydroxy-2,3-dihydrobenzoate  (cytosol)
   Genes: 1580_._127_._peg_._1136

S-adenosyl-L-methionine cycle I
1. S-ribosylhomocysteine lyase, EC 4.4.1.21
   S-Ribosylhomocysteine -> Homocysteine + 4-5-dihydroxy-2-3-pentanedione  (cytosol)
   Genes: 1580_._127_._peg_._269

Methane metabolism
1. D-arabino-hex-3-ulose-6-phosphate isomerase, EC 5.3.1.27
   D-arabino-6-Phospho-hex-3-ulose <-> D-fructose-6-phosphate  (cytosol)
   Genes: 1580_._127_._peg_._378 or 1580_._127_._peg_._2264
2. ATP:D-fructose-6-phosphate 1-phosphotransferase, EC 2.7.1.11
   ATP + D-fructose-6-phosphate <-> ADP + H+ + D-fructose-1,6-bisphosphate  (cytosol)
   Genes: 1580_._127_._peg_._1558 or 1580_._127_._peg_._1736

superpathway of (Kdo)2-lipid A biosynthesis
1. D-arabinose-5-phosphate aldose-ketose-isomerase, EC 5.3.1.13
   D-Arabinose5-phosphate <-> D-Ribulose5-phosphate  (cytosol)
   Genes: 1580_._127_._peg_._2321 or 1580_._127_._peg_._253

(aminomethyl)phosphonate degradation
1. diphosphate phosphohydrolase, EC 3.6.1.1
   H2O + PPi -> 2 Phosphate + H+  (cytosol)
   Genes: 1580_._127_._peg_._1253

Phosphonate and phosphinate metabolism
1. CTP:ethanolamine-phosphate cytidylyltransferase, EC 2.7.7.14
   CTP + Ciliatine <-> PPi + H+ + CMPciliatine  (cytosol)
   Genes: 1580_._127_._peg_._1029

Ascorbate and aldarate metabolism
1. galactarate hydro-lyase (5-dehydro-4-deoxy-D-glucarate-forming), EC 4.2.1.42
   D-Mucic acid -> H2O + 5-Dehydro-4-deoxy-D-glucarate  (cytosol)
   Genes: 1580_._127_._peg_._1668
2. rxn07493, EC 2.7.7.-, 2.7.7.69
   Phosphate + H+ + GDP-L-galactose <-> GDP + L-Galactose 1-phosphate  (cytosol)
   Genes: 1580_._127_._peg_._1286

2-deoxy-D-glucose 6-phosphate degradation
1. 2-deoxy-D-gluconate 3-dehydrogenase, EC 1.1.1.125
   NAD + 2-Deoxy-D-gluconate <-> NADH + H+ + 3-Dehydro-2-deoxy-D-gluconate  (cytosol)
   Genes: 1580_._127_._peg_._2342 or 1580_._127_._peg_._254

Inositol phosphate metabolism
1. 1D-myo-Inositol 1-phosphate phosphohydrolase, EC 3.1.3.25
   H2O + Inositol 1-phosphate -> Phosphate + L-Inositol  (cytosol)
   Genes: 1580_._127_._peg_._1438
2. 1D-myo-Inositol 4-phosphate phosphohydrolase, EC 3.1.3.25
   H2O + Inositol 4-phosphate -> Phosphate + L-Inositol  (cytosol)
   Genes: 1580_._127_._peg_._1438

pyruvate fermentation to opines
1. N-(D-1-carboxyethyl)-beta-alanine:NAD+ oxidoreductase (beta-alanine-forming), EC 1.5.1.26
   H2O + NAD + beta-Alanopine <-> NADH + Pyruvate + H+ + beta-Alanine  (cytosol)
   Genes: 1580_._127_._peg_._1283

Phenylalanine metabolism
1. acetaldehyde:NAD+ oxidoreductase (CoA-acetylating), EC 1.2.1.10
   NAD + CoA + Acetaldehyde <-> NADH + Acetyl-CoA + H+  (cytosol)
   Genes: 1580_._127_._peg_._2331
2. (S)-3-hydroxyacyl-CoA:NAD+ oxidoreductase, EC 1.1.1.157, 1.1.1.35
   NAD + 4 H+ + (3S)-3-Hydroxyadipyl-CoA <-> NADH + 3-Oxoadipyl-CoA  (cytosol)
   Genes: 1580_._127_._peg_._517 or 1580_._127_._peg_._517

L-proline biosynthesis II (from arginine)
1. L-Citrulline N5-carbamoyldihydrolase, EC 3.5.1.20
   H2O + 2 H+ + Citrulline <-> CO2 + NH3 + Ornithine  (cytosol)
   Genes: 1580_._127_._peg_._1842 or 1580_._127_._peg_._1994 or 1580_._127_._peg_._2168

poly(ribitol phosphate) wall teichoic acid biosynthesis I (B. subtilis)
1. UDP-N-acetyl-D-mannosamine:N-acetyl-beta-D-glucosaminyldiphosphoundecaprenol beta-1,4-N-acetylmannosaminyltransferase, EC 2.4.1.187
   UDP-N-acetyl-D-mannosamine + Undecaprenyl diphospho N-acetyl-glucosamine <-> UDP + N-Acetyl-beta-D-mannosaminyl-1,4-N-acetyl-D- glucosaminyldiphosphoundecaprenol  (cytosol)
   Genes: 1580_._127_._peg_._1677 or 1580_._127_._peg_._465

Steroid biosynthesis
1. rxn07312, EC 2.1.1.41
   S-Adenosyl-L-methionine + Cycloartenol <-> S-Adenosyl-homocysteine + H+ + 24-Methylenecycloartanol  (cytosol)
   Genes: 1580_._127_._peg_._1284
2. S-Adenosyl-L-methionine:zymosterol C-methyltransferase, EC 2.1.1.41
   S-Adenosyl-L-methionine + Zymosterol <-> S-Adenosyl-homocysteine + H+ + Fecosterol  (cytosol)
   Genes: 1580_._127_._peg_._1284

fructan biosynthesis
1. sucrose:sucrose 1'-beta-D-fructosyltransferase, EC 2.4.1.99
   2 Sucrose <-> D-Glucose + 1F-beta-D-Fructosylsucrose  (cytosol)
   Genes: 1580_._127_._peg_._466

glycerol degradation I
1. glycerol transport in/out via diffusion reversible
   Glycerol [cytosol] <-> Glycerol [extracellular]
   Genes: 1580_._127_._peg_._1639 or 1580_._127_._peg_._1893

citrate lyase activation
1. ATP:3'-dephospho-CoA 5-triphosphoribosyltransferase, EC 2.4.2.52, 2.7.8.25
   ATP + Dephospho-CoA <-> Adenine + 2'-(5''-triphosphoribosyl)-3'-dephospho-CoA  (cytosol)
   Genes: 1580_._127_._peg_._786

Clavulanic acid biosynthesis
1. rxn03762, EC 2.5.1.66
   L-Arginine + Glyceraldehyde3-phosphate <-> Phosphate + H+ + L-N2-(2-Carboxyethyl)arginine  (cytosol)
   Genes: 1580_._127_._peg_._428 or 1580_._127_._peg_._796

acetyl-CoA fermentation to butanoate II
1. (S)-3-Hydroxybutanoyl-CoA:NADP+ oxidoreductase, EC 1.1.1.157, 1.1.1.36
   NADP + 3-Hydroxybutanoyl-CoA <-> NADPH + 2 H+ + Acetoacetyl-CoA  (cytosol)
   Genes: 1580_._127_._peg_._517

Synthesis and degradation of ketone bodies
1. acetyl-CoA:acetoacetyl-CoA C-acetyltransferase (thioester-hydrolysing, carboxymethyl-forming), EC 2.3.3.10, 4.1.3.5
   H2O + Acetyl-CoA + Acetoacetyl-CoA -> CoA + H+ + HMG-CoA  (cytosol)
   Genes: 1580_._127_._peg_._1398

1,3-propanediol biosynthesis (engineered)
1. D-glucose transport in via proton symport
   D-Glucose [extracellular] + H+ [extracellular] <-> D-Glucose [cytosol] + H+ [cytosol]
   Genes: 1580_._127_._peg_._1275 or 1580_._127_._peg_._1608

Arachidonic acid metabolism
1. Glutathione: 15-HPETE oxidoreductase, EC 1.11.1.9
   2 GSH + 15(S)-HPETE <-> H2O + Oxidized glutathione + 15(S)-HETE  (cytosol)
   Genes: 1580_._127_._peg_._2040
2. Glutathione: 5-HPETE oxidoreductase, EC 1.11.1.9
   2 GSH + 5(S)-HPETE <-> H2O + Oxidized glutathione + 5-HETE  (cytosol)
   Genes: 1580_._127_._peg_._2040

Ether lipid metabolism
1. rxn07261, EC 2.7.8.1
   CMP + 2 H+ + Plasmenylethanolamine <-> CDPethanolamine + 1-Alkenyl-2-acylglycerol  (cytosol)
   Genes: 1580_._127_._peg_._1487
2. CDPethanolamine:1-alkyl-2-acylglycerol ethanolaminephosphotransferase, EC 2.7.8.1
   CDPethanolamine + 1-Alkyl-2-acylglycerol <-> CMP + 2 H+ + 1-Alkyl-2-acylglycerophosphoethanolamine  (cytosol)
   Genes: 1580_._127_._peg_._1487

Lipoic acid metabolism
1. ATP:lipoate adenylyltransferase, EC 2.7.7.63
   ATP + Lipoate <-> PPi + Lipoyl-AMP  (cytosol)
   Genes: 1580_._127_._peg_._1684 or 1580_._127_._peg_._1980 or 1580_._127_._peg_._2267

succinoglycan biosynthesis
1. UDP galactose:undecaprenyl-phosphate galactose phosphotransferase, EC 2.7.8.6
   UDP-galactose + Undecaprenylphosphate <-> UMP + alpha-D-Galactosyl-diphosphoundecaprenol  (cytosol)
   Genes: 1580_._127_._peg_._1678

Selenocompound metabolism
1. selenophosphate:L-seryl-tRNASec selenium transferase, EC 2.9.1.1
   H+ + Selenophosphate + L-Seryl-tRNA(Sec) <-> Phosphate + L-Selenocysteinyl-tRNA(Sec)  (cytosol)
   Genes: 1580_._127_._peg_._1974 or 1580_._127_._peg_._591

Lysine degradation
1. 6-Amino-2-oxohexanoate cyclation
   2-Oxo-6-aminocaproate -> H2O + H+ + delta1-Piperideine-2-carboxylate  (cytosol)
2. N2-(D-1-carboxylethyl)-L-lysine:NADP+ oxidoreductase (L-lysine-forming), EC 1.5.1.16
   H2O + NADP + Lysopine <-> NADPH + Pyruvate + L-Lysine + H+  (cytosol)
   Genes: 1580_._127_._peg_._462

Chloroalkane and chloroalkene degradation
1. trans-3-Chloro-2-propene-1-ol:NAD+ oxidoreductase, EC 1.1.1.1
   NAD + trans-3-Chloro-2-propene-1-ol <-> NADH + H+ + 3-Chloroallyl aldehyde  (cytosol)
   Genes: 1580_._127_._peg_._1039 or 1580_._127_._peg_._1190 or 1580_._127_._peg_._2189 or 1580_._127_._peg_._2331
2. cis-3-Chloro-2-propene-1-ol:NAD+ oxidoreductase, EC 1.1.1.1
   NAD + cis-3-Chloro-2-propene-1-ol <-> NADH + H+ + cis-3-Chloroallyl aldehyde  (cytosol)
   Genes: 1580_._127_._peg_._1039 or 1580_._127_._peg_._1190 or 1580_._127_._peg_._2189 or 1580_._127_._peg_._2331

Flavone and flavonol biosynthesis
1. S-Adenosyl-L-methionine:5,7,4'-trihydroxyflavone 4'-O-methyltransferase, EC 2.1.1.75
   S-Adenosyl-L-methionine + Apigenin <-> S-Adenosyl-homocysteine + H+ + Acacetin  (cytosol)
   Genes: 1580_._127_._peg_._1352 or 1580_._127_._peg_._2083

rubber biosynthesis
1. Farnesyl diphosphate:Isopentenyl diphosphate farnesyl cistransferase, EC 2.5.1.-
   Isopentenyldiphosphate + Farnesyldiphosphate -> PPi + H+ + trans,trans,cis-Geranylgeranyl diphosphate  (cytosol)
   Genes: 1580_._127_._peg_._1380

Nitrogen metabolism
1. nitrite:NADP+ oxidoreductase, EC 1.7.1.2, 1.7.1.3
   H2O + NADP + Nitrite <-> NADPH + H+ + Nitrate  (cytosol)
   Genes: 1580_._127_._peg_._2222

sophoraflavanone G biosynthesis
1. dimethylallyl-diphosphate:leachianone-G 2''-dimethylallyltransferase, EC 2.5.1.71
   DMAPP + Leachianone G <-> PPi + H+ + Sophoraflavanone G  (cytosol)
   Genes: 1580_._127_._peg_._1065
2. dimethylallyl-diphosphate:naringenin 8-dimethylallyltransferase, EC 2.5.1.70
   DMAPP + Naringenin <-> PPi + H+ + Flavaprenin  (cytosol)
   Genes: 1580_._127_._peg_._1661

Naphthalene degradation
1. (2-naphthyl)methanol:NAD+ oxidoreductase, EC 1.1.1.1
   NAD + (2-Naphthyl)methanol <-> NADH + H+ + 2-Naphthaldehyde  (cytosol)
   Genes: 1580_._127_._peg_._1039 or 1580_._127_._peg_._1190 or 1580_._127_._peg_._2189 or 1580_._127_._peg_._2331
2. 1-hydroxymethylnaphthalene:NAD+ oxidoreductase, EC 1.1.1.1
   NAD + 1-Naphthalenemethanol <-> NADH + H+ + 1-Naphthaldehyde  (cytosol)
   Genes: 1580_._127_._peg_._1039 or 1580_._127_._peg_._1190 or 1580_._127_._peg_._2189 or 1580_._127_._peg_._2331

heterolactic fermentation
1. rxn11040, EC 1.1.1.343, 1.1.1.44
   NAD + 6-Phospho-D-gluconate <-> NADH + CO2 + D-Ribulose5-phosphate  (cytosol)
   Genes: 1580_._127_._peg_._2304 or 1580_._127_._peg_._2359

ATP biosynthesis
1. F(1)-ATPase, EC 3.6.3.14, 7.1.2.2
   ADP [cytosol] + Phosphate [cytosol] + 4 H+ [extracellular] <-> H2O [cytosol] + ATP [cytosol] + 3 H+ [cytosol]
   Genes: 1580_._127_._peg_._790 and 1580_._127_._peg_._791 and 1580_._127_._peg_._792 and 1580_._127_._peg_._793 and 1580_._127_._peg_._794

Carbon fixation in photosynthetic organisms
1. D-fructose-6-phosphate D-erythrose-4-phosphate-lyase (adding phosphate; acetyl-phosphate-forming), EC 4.1.2.22
   Phosphate + D-fructose-6-phosphate -> H2O + Acetylphosphate + D-Erythrose4-phosphate  (cytosol)
   Genes: 1580_._127_._peg_._415
2. D-Fructose 6-phosphate:D-glyceraldehyde-3-phosphate glycolaldehyde transferase, EC 2.2.1.1
   D-fructose-6-phosphate + Glyceraldehyde3-phosphate <-> D-Xylulose5-phosphate + D-Erythrose4-phosphate  (cytosol)
   Genes: 1580_._127_._peg_._1455

D-Alanine metabolism
1. alanine racemase, EC 5.1.1.1
   L-Alanine <-> D-Alanine  (cytosol)
   Genes: 1580_._127_._peg_._441 or (1580_._127_._peg_._1535 or 1580_._127_._peg_._2571 or 1580_._127_._peg_._2591)
2. D-AlanineD-Alanine ligase (ADP-forming), EC 6.3.2.4
   ATP + 2 D-Alanine -> ADP + Phosphate + H+ + Ala-Ala  (cytosol)

Lipopolysaccharide biosynthesis
1. CTP:3-deoxy-D-manno-octulosonate cytidylyltransferase, EC 2.7.7.38
   CTP + KDO -> PPi + H+ + CMP-KDO  (cytosol)
   Genes: 1580_._127_._peg_._1379

superpathway of methylglyoxal degradation
1. D-lactate dehydrogenase, EC 1.1.-.-, 1.1.2.4, 1.1.5.-
   D-Lactate + Ubiquinone-8 -> Pyruvate + Ubiquinol-8  (cytosol)
   Genes: 1580_._127_._peg_._1387 or 1580_._127_._peg_._2247

aerobic respiration I (cytochrome c)
1. dihydronicotinamide adenine dinucleotide-coenzyme Q reductase, EC 1.6.5.2, 1.6.5.3, 1.6.5.9
   NADH + H+ + Ubiquinone-8 -> NAD + Ubiquinol-8  (cytosol)
   Genes: 1580_._127_._peg_._243

dibenzothiophene desulfurization
1. 2'-hydroxybiphenyl-2-sulfinate sulfohydrolase, EC 3.13.1.3
   H2O + 2'-Hydroxybiphenyl-2-sulfinate <-> Sulfite + 2-Biphenylol  (cytosol)
   Genes: 1580_._127_._peg_._138

lactose degradation II
1. 3-Ketolactose galactohydrolase, EC 3.2.1.23
   H2O + 3-Ketolactose <-> beta-D-Glucose + 3-Keto-beta-D-galactose  (cytosol)
   Genes: 1580_._127_._peg_._2205

Tryptophan metabolism
1. 2-oxoadipate dehydrogenase complex, EC 1.2.4.2, 1.8.1.4, 2.3.1.61
   NAD + CoA + H+ + 2-Oxoadipate <-> NADH + CO2 + Glutaryl-CoA  (cytosol)
   Genes: 1580_._127_._peg_._2511

Geraniol degradation
1. 3-hydroxy-5-methylhex-4-enoyl-CoA:NAD+ oxidoreductase, EC 1.1.1.35
   NAD + 3-Hydroxy-5-methylhex-4-enoyl-CoA <-> NADH + H+ + 5-Methyl-3-oxo-4-hexenoyl-CoA  (cytosol)
   Genes: 1580_._127_._peg_._517

Toluene degradation
1. (3S)-3-Hydroxyacyl-CoA:NAD+ oxidoreductase, EC 1.1.1.35
   NAD + (Hydroxymethylphenyl)succinyl-CoA <-> NADH + H+ + Benzoylsuccinyl-CoA  (cytosol)
   Genes: 1580_._127_._peg_._517

Carotenoid biosynthesis
1. violaxanthin-neoxanthin isomerase (epoxide-opening), EC 5.3.99.9
   Violaxanthin <-> Neoxanthin  (cytosol)
   Genes: 1580_._127_._peg_._2078 or 1580_._127_._peg_._493
2. violaxanthin-neoxanthin isomerase (epoxide-opening), EC 5.3.99.9
   9'-cis-Neoxanthin <-> 9-cis-Violaxanthin  (cytosol)
   Genes: 1580_._127_._peg_._2078 or 1580_._127_._peg_._493

Cyanoamino acid metabolism
1. (Z)-phenylacetaldehyde-oxime hydro-lyase, EC 4.99.1.7
   (Z)-Phenylacetaldehyde oxime <-> H2O + Benzyl cyanide  (cytosol)
   Genes: 1580_._127_._peg_._441

ophiobolin F biosynthesis
1. geranylgeranyl-diphosphate:isopentenyl-diphosphate transtransferase, EC 2.5.1.81
   Isopentenyldiphosphate + Geranylgeranyl diphosphate -> PPi + H+ + pendp  (cytosol)
   Genes: 1580_._127_._peg_._1662

Metabolism of xenobiotics by cytochrome P450
1. Trichloroethanol:NAD+ oxidoreductase, EC 1.1.1.1
   NADH + H+ + Chloral hydrate <-> H2O + NAD + Trichloroethanol  (cytosol)
   Genes: 1580_._127_._peg_._1039 or 1580_._127_._peg_._1190 or 1580_._127_._peg_._2189 or 1580_._127_._peg_._2331

Glycosphingolipid biosynthesis - ganglio series
1. CMP-N-acetylneuraminate:alpha-N-acetylneuraminyl-2,3-beta-D-galactoside alpha-2,8-N-acetylneuraminyltransferase, EC 2.4.99.8
   CMP-N-acetylneuraminate + GM3 <-> CMP + H+ + GD3  (cytosol)
   Genes: 1580_._127_._peg_._1082
2. D-Galactosyl-N-acetyl-D-galactosaminyl-(N-acetylneuraminyl)-D- galactosyl-D-glucosylceramide galactohydrolase, EC 3.2.1.23
   H2O + GM1 <-> Galactose + GM2  (cytosol)
   Genes: 1580_._127_._peg_._2205

superpathway of cytosolic glycolysis (plants), pyruvate dehydrogenase and TCA cycle
1. 2-Oxoglutarate dehydrogenase complex, EC 1.2.1.M9, 1.2.4.2, 1.8.1.4
   NAD + CoA + 2-Oxoglutarate <-> NADH + CO2 + Succinyl-CoA  (cytosol)
   Genes: 1580_._127_._peg_._2511

Drug metabolism - other enzymes
1. 5'-deoxy-5-fluorocytidine aminohydrolase, EC 3.5.4.5
   H2O + H+ + 5'-Deoxy-5-fluorocytidine <-> NH3 + Doxifluridine  (cytosol)
   Genes: 1580_._127_._peg_._1079

C5-Branched dibasic acid metabolism
1. methyloxaloacetate carboxy-lyase (2-oxobutanoate-forming), EC 4.1.1.3
   CO2 + 2-Oxobutyrate <-> H+ + Methyloxaloacetate  (cytosol)
   Genes: 1580_._127_._peg_._1201

Tyrosine metabolism
1. 4-Hydroxyphenylpyruvate:oxygen oxidoreductase (decarboxylating), EC 1.2.3.13
   O2 + 2 p-hydroxyphenylpyruvate <-> 2 CO2 + 2 4-Hydroxyphenylacetate  (cytosol)
   Genes: 1580_._127_._peg_._236
2. 3,4-Dihydroxyphenylethyleneglycol:NAD+ oxidoreductase, EC 1.1.1.1
   NAD + 3,4-Dihydroxyphenylethyleneglycol <-> NADH + H+ + 3,4-Dihydroxymandelaldehyde  (cytosol)
   Genes: 1580_._127_._peg_._1039 or 1580_._127_._peg_._1190 or 1580_._127_._peg_._2189 or 1580_._127_._peg_._2331

sedoheptulose bisphosphate bypass
1. ATP:Sedoheptulose 7-phosphate 1-phosphotransferase, EC 2.7.1.11
   ATP + Sedoheptulose7-phosphate <-> ADP + H+ + Sedoheptulose 1,7-bisphosphate  (cytosol)
   Genes: 1580_._127_._peg_._1558 or 1580_._127_._peg_._1736

pentose phosphate pathway (oxidative branch) I
1. D-glucose-6-phosphate:NADP+ 1-oxidoreductase, EC 1.1.1.363, 1.1.1.49
   NADP + D-glucose-6-phosphate <-> NADPH + H+ + 6-phospho-D-glucono-1-5-lactone  (cytosol)
   Genes: 1580_._127_._peg_._2355

Folate biosynthesis
1. 7,8-dihydropteroate:L-glutamate ligase (ADP-forming), EC 6.3.2.12, 6.3.2.17
   ATP + L-Glutamate + Dihydropteroate -> ADP + Phosphate + H+ + Dihydrofolate  (cytosol)
   Genes: 1580_._127_._peg_._820 and 1580_._127_._peg_._820
2. Tetrahydrofolate:L-glutamate gamma-ligase (ADP-forming), EC 6.3.2.17
   ATP + L-Glutamate + Tetrahydrofolate -> ADP + Phosphate + H+ + THF-L-glutamate  (cytosol)
   Genes: 1580_._127_._peg_._820 and 1580_._127_._peg_._820

Xylene degradation
1. propanal:NAD+ oxidoreductase (CoA-acylating), EC 1.2.1.-, 1.2.1.87
   NAD + CoA + Propanal <-> NADH + H+ + Propionyl-CoA  (cytosol)
   Genes: 1580_._127_._peg_._1623

superpathway of pentose and pentitol degradation
1. D-Arabinonate hydro-lyase, EC 4.2.1.5
   D-Arabinonate <-> H2O + 2-Dehydro-3-deoxy-D-xylonate  (cytosol)
   Genes: 1580_._127_._peg_._204

Sulfur metabolism
1. L-homocysteine hydrogen-sulfide-lyase (deaminating; 2-oxobutanoate-forming), EC 4.4.1.2
   H2O + Homocysteine -> NH3 + H+ + 2-Oxobutyrate + H2S  (cytosol)

glycine betaine biosynthesis IV (from glycine)
1. S-adenosyl-L-methionine:sarcosine N-methyltransferase, EC 2.1.1.-, 2.1.1.156, 2.1.1.157
   S-Adenosyl-homocysteine + H+ + Dimethylglycine -> S-Adenosyl-L-methionine + Sarcosine  (cytosol)

superpathway of chorismate metabolism
1. 1,4-dihydroxy-2-naphthoate octaprenyltransferase, EC 2.5.1.74
   1-4-Dihydroxy-2-naphthoate + Farnesylfarnesylgeraniol -> CO2 + PPi + 2-Demethylmenaquinol 8  (cytosol)
2. S-adenosylmethione:2-demthylmenaquinole methyltransferase (menaquinone 8), EC 2.1.1.163
   S-Adenosyl-L-methionine + 2-Demethylmenaquinol 8 -> S-Adenosyl-homocysteine + H+ + Menaquinol 8  (cytosol)

enterobacterial common antigen biosynthesis
1. UDP-N-acetyl-D-glucosamine:undecaprenyl-phosphate N-acetyl-D-glucosamine phosphotransferase, EC 2.7.8.33
   UDP-N-acetylglucosamine + Undecaprenylphosphate -> UMP + Undecaprenyl diphospho N-acetyl-glucosamine  (cytosol)

L-leucine degradation I
1. 4-methyl-2-oxopentanoate:NAD+ oxidoreductase (CoA-mehtylpropanoylating), EC 1.2.1.25
   NAD + CoA + 4MOP -> NADH + CO2 + Isovaleryl-CoA  (cytosol)

L-isoleucine degradation I
1. (S)-3-methyl-2-oxopentanoate:NAD+ 2-oxidoreductase (CoA-methylbutanoylating), EC 1.2.1.-, 1.2.1.25
   NAD + CoA + 3MOP -> NADH + CO2 + 2-Methylbutyryl-CoA  (cytosol)